One subsystem of AGORA2 Bacteroides vulgatus ERR2221273, a genome-scale metabolic model of Bacteroides vulgatus ERR2221273, version 2.01: 157 reactions and 109 genes.

1. Demand for ATP, Cytosolic
   ATP + H2O -> ADP + H+ + phosphate  (cytosol)

2. DNA replication
   -> DNA replication  (cytosol)
   Genes: ERR2221273.contigs.RAST.CDS.3225 and ERR2221273.contigs.RAST.CDS.164 and ERR2221273.contigs.RAST.CDS.735 and ERR2221273.contigs.RAST.CDS.1047 and ERR2221273.contigs.RAST.CDS.3422 and ERR2221273.contigs.RAST.CDS.1709 and ERR2221273.contigs.RAST.CDS.2164 and ERR2221273.contigs.RAST.CDS.528 and ERR2221273.contigs.RAST.CDS.2985 and ERR2221273.contigs.RAST.CDS.3428 and ERR2221273.contigs.RAST.CDS.3322 and unknown genes and ERR2221273.contigs.RAST.CDS.3613 and unknown genes and (ERR2221273.contigs.RAST.CDS.1768 or ERR2221273.contigs.RAST.CDS.4423 or ERR2221273.contigs.RAST.CDS.2931 or ERR2221273.contigs.RAST.CDS.4541 or ERR2221273.contigs.RAST.CDS.770 or ERR2221273.contigs.RAST.CDS.2230 or ERR2221273.contigs.RAST.CDS.4781 or ERR2221273.contigs.RAST.CDS.2077 or ERR2221273.contigs.RAST.CDS.598 or ERR2221273.contigs.RAST.CDS.1114 or ERR2221273.contigs.RAST.CDS.1116) and ERR2221273.contigs.RAST.CDS.3434 and (ERR2221273.contigs.RAST.CDS.633 or ERR2221273.contigs.RAST.CDS.3657 or ERR2221273.contigs.RAST.CDS.2709 or ERR2221273.contigs.RAST.CDS.2626) and ERR2221273.contigs.RAST.CDS.1476 and unknown genes

3. Protein biosynthesis
   -> Protein biosynthesis  (cytosol)
   Genes: ERR2221273.contigs.RAST.CDS.1936 and ERR2221273.contigs.RAST.CDS.2668 and ERR2221273.contigs.RAST.CDS.2889 and ERR2221273.contigs.RAST.CDS.3353 and ERR2221273.contigs.RAST.CDS.1402 and ERR2221273.contigs.RAST.CDS.1923 and ERR2221273.contigs.RAST.CDS.1942 and ERR2221273.contigs.RAST.CDS.4805 and ERR2221273.contigs.RAST.CDS.1933 and ERR2221273.contigs.RAST.CDS.1935 and ERR2221273.contigs.RAST.CDS.2894 and ERR2221273.contigs.RAST.CDS.4963 and ERR2221273.contigs.RAST.CDS.734 and ERR2221273.contigs.RAST.CDS.1950 and ERR2221273.contigs.RAST.CDS.2968 and ERR2221273.contigs.RAST.CDS.1940 and ERR2221273.contigs.RAST.CDS.4064 and ERR2221273.contigs.RAST.CDS.3823 and ERR2221273.contigs.RAST.CDS.1949 and ERR2221273.contigs.RAST.CDS.879 and unknown gene and ERR2221273.contigs.RAST.CDS.1957 and ERR2221273.contigs.RAST.CDS.1930 and ERR2221273.contigs.RAST.CDS.1924 and ERR2221273.contigs.RAST.CDS.1958 and ERR2221273.contigs.RAST.CDS.1953 and ERR2221273.contigs.RAST.CDS.3880 and unknown gene and ERR2221273.contigs.RAST.CDS.2887 and ERR2221273.contigs.RAST.CDS.1938 and ERR2221273.contigs.RAST.CDS.2669 and ERR2221273.contigs.RAST.CDS.4704 and ERR2221273.contigs.RAST.CDS.1931 and unknown gene and ERR2221273.contigs.RAST.CDS.1926 and ERR2221273.contigs.RAST.CDS.3837 and ERR2221273.contigs.RAST.CDS.3354 and ERR2221273.contigs.RAST.CDS.1959 and ERR2221273.contigs.RAST.CDS.1941 and ERR2221273.contigs.RAST.CDS.4864 and ERR2221273.contigs.RAST.CDS.909 and ERR2221273.contigs.RAST.CDS.1341 and ERR2221273.contigs.RAST.CDS.1946 and ERR2221273.contigs.RAST.CDS.1934 and ERR2221273.contigs.RAST.CDS.875 and ERR2221273.contigs.RAST.CDS.2619 and ERR2221273.contigs.RAST.CDS.1925 and ERR2221273.contigs.RAST.CDS.2158 and ERR2221273.contigs.RAST.CDS.2849 and ERR2221273.contigs.RAST.CDS.1943 and ERR2221273.contigs.RAST.CDS.4876 and ERR2221273.contigs.RAST.CDS.2888 and ERR2221273.contigs.RAST.CDS.1944 and ERR2221273.contigs.RAST.CDS.1921 and ERR2221273.contigs.RAST.CDS.4142 and unknown gene and ERR2221273.contigs.RAST.CDS.995 and ERR2221273.contigs.RAST.CDS.1939 and ERR2221273.contigs.RAST.CDS.1966 and ERR2221273.contigs.RAST.CDS.1317 and ERR2221273.contigs.RAST.CDS.1937 and ERR2221273.contigs.RAST.CDS.876 and ERR2221273.contigs.RAST.CDS.491 and unknown gene and ERR2221273.contigs.RAST.CDS.751 and unknown gene and ERR2221273.contigs.RAST.CDS.3221 and ERR2221273.contigs.RAST.CDS.1932 and ERR2221273.contigs.RAST.CDS.3355 and ERR2221273.contigs.RAST.CDS.3391 and ERR2221273.contigs.RAST.CDS.3524 and ERR2221273.contigs.RAST.CDS.1947 and ERR2221273.contigs.RAST.CDS.1952 and ERR2221273.contigs.RAST.CDS.1945 and ERR2221273.contigs.RAST.CDS.2666 and ERR2221273.contigs.RAST.CDS.1948 and ERR2221273.contigs.RAST.CDS.492

4. RNA transcription
   -> RNA transcription  (cytosol)
   Genes: unknown gene and ERR2221273.contigs.RAST.CDS.969 and ERR2221273.contigs.RAST.CDS.1955 and ERR2221273.contigs.RAST.CDS.3922 and unknown gene and ERR2221273.contigs.RAST.CDS.1922 and ERR2221273.contigs.RAST.CDS.3429 and ERR2221273.contigs.RAST.CDS.2863 and ERR2221273.contigs.RAST.CDS.1338 and ERR2221273.contigs.RAST.CDS.3298 and ERR2221273.contigs.RAST.CDS.1956 and unknown genes

Boundary reactions, cytosol, leaves the system: 4-Hydroxy-benzyl alcohol; 5-deoxyribose; 5-Methylthio-D-ribose.

Boundary reactions, cytosol, both ways: 4,5-dihydroxy-2,3-pentanedione; Produced biomass.

Boundary reactions, extracellular space, both ways: (S)-propane-1,2-diol; meso-2,6-Diaminoheptanedioate; 2-Oxobutanoate; 4-Aminobutanoate; 7-Dehydrochenodeoxycholate; 3alpha,12alpha-Dihydroxy-7-oxo-5beta-cholanate; chenodeoxycholate; protein-linked serine or threonine residue (O-glycosylation site); T antigen (core 1); Tn antigen; Tyr-194 of apo-glycogenin protein (primer for glycogen synthesis); Acetate; N-acetyl-D-galactosamine; N-acetyl-D-glucosamine; N-acetylneuraminate; Adenine; Adenosine; Adenosylcobalamin; L-alanine; L-alanyl-L-aspartate; L-alanyl-L-glutamine; L-alanyl-L-glutamate; L-alanylglycine; L-alanyl-L-histidine; L-alanyl-L-leucine; L-alanyl-L-threonine; Amylopectin, 900 repeat units; amylose (n=300 repeat units, alpha-1,4-glc); L-arabinose; Arabinoxylan; Arabinotriose; Arsenobetaine; L-asparagine; benzoate; Benzamide; calcium(2+); Cob(I)alamin; Cob(II)alamin; Cadmium; L-cysteinylglycine; Cholate; Chloride; Carbon dioxide; Co2+; Core 2; Core 3; Core 4; Core 5; Core 6; Core 7; Core 8; chromate; crotonobetaine; Cu2+; L-cysteine; deoxycholic acid; Dextrin; disialyl-T antigen; F1alpha; Fe2+; Fe3+; Formate; D-Fructose; Fumarate; D-Galactose; galactitol; D-Galacturonate; D-Glucosamine; gamma-butyrobetaine; glycolaldehyde; D-glucose; D-glucuronate; L-glutamate; Glycine; Glycyl-L-asparagine; Glycyl-L-aspartate; glycine betaine; Gly-Cys; Glycyl-L-glutamine; Glycyl-L-glutamate; glycogen, structure 2 (glycogenin-1,6-{7[1,4-Glc], 4[1,4-Glc]}); glycogen, structure 4 (glycogenin-1,6-{2[1,4-Glc], [1,4-Glc]}); glycogen, structure 5 (glycogenin-2[1,4-Glc]); Glycylleucine; Glycyl-L-methionine; Glycylphenylalanine; Glycylproline; Glycyl-L-tyrosine; GlcNAc-alpha-1,4-Core 1; GlcNAc-alpha-1,4-Core 2; proton; Hydrogen; Water; Hydrogen sulfide; Hg2+; Chicory inulin; Isobutyrate, 2-Methylpropanoate; Isocaproate; Isovalerate, 3-Methylbutanoate; potassium; Kestose (2 fru, 1 glc inulin-type fructo-oligosaccharide); Kestopentaose (4 fru, 1 glc inulin-type fructo-oligosaccharide); Kestotetraose (3 fru, 1 glc inulin-type fructo-oligosaccharide); D-lactate; L-lactate; Lactose; L-leucine; Maltose; maltotriose; D-Mannose; mannotriose (beta-1,4); Melibiose; L-methionine; L-methionyl-L-alanine; magnesium; Mn2+; Menaquinone 7; Menaquinone 8; Sodium; Ammonium; O2; Lead; Protoheme; hydrogenphosphate; Propionate; Diphosphate; L-proline; Putrescine; Pyruvate; Raffinose; Riboflavin; L-Rhamnose; sialyl-T antigen; sialyl-Tn antigen; L-serine; sulfate; Spermidine; Stachyose; Succinate; Sucrose; tetradecanoate (n-C14:0); Urea; L-valine; Xanthine; xanthosine; aldehydo-D-xylose; Xylooligosaccharide, xylotetraose; Zinc.

Genes: ERR2221273.contigs.RAST.CDS.3225, ERR2221273.contigs.RAST.CDS.164, ERR2221273.contigs.RAST.CDS.735, ERR2221273.contigs.RAST.CDS.1047, ERR2221273.contigs.RAST.CDS.3422, ERR2221273.contigs.RAST.CDS.1709, ERR2221273.contigs.RAST.CDS.2164, ERR2221273.contigs.RAST.CDS.528, ERR2221273.contigs.RAST.CDS.2985, ERR2221273.contigs.RAST.CDS.3428, ERR2221273.contigs.RAST.CDS.3322, ERR2221273.contigs.RAST.CDS.3613, ERR2221273.contigs.RAST.CDS.1768, ERR2221273.contigs.RAST.CDS.4423, ERR2221273.contigs.RAST.CDS.2931, ERR2221273.contigs.RAST.CDS.4541, ERR2221273.contigs.RAST.CDS.770, ERR2221273.contigs.RAST.CDS.2230, ERR2221273.contigs.RAST.CDS.4781, ERR2221273.contigs.RAST.CDS.2077, ERR2221273.contigs.RAST.CDS.598, ERR2221273.contigs.RAST.CDS.1114, ERR2221273.contigs.RAST.CDS.1116, ERR2221273.contigs.RAST.CDS.3434, ERR2221273.contigs.RAST.CDS.633, ERR2221273.contigs.RAST.CDS.3657, ERR2221273.contigs.RAST.CDS.2709, ERR2221273.contigs.RAST.CDS.2626, ERR2221273.contigs.RAST.CDS.1476, ERR2221273.contigs.RAST.CDS.1936, ERR2221273.contigs.RAST.CDS.2668, ERR2221273.contigs.RAST.CDS.2889, ERR2221273.contigs.RAST.CDS.3353, ERR2221273.contigs.RAST.CDS.1402, ERR2221273.contigs.RAST.CDS.1923, ERR2221273.contigs.RAST.CDS.1942, ERR2221273.contigs.RAST.CDS.4805, ERR2221273.contigs.RAST.CDS.1933, ERR2221273.contigs.RAST.CDS.1935, ERR2221273.contigs.RAST.CDS.2894, ERR2221273.contigs.RAST.CDS.4963, ERR2221273.contigs.RAST.CDS.734, ERR2221273.contigs.RAST.CDS.1950, ERR2221273.contigs.RAST.CDS.2968, ERR2221273.contigs.RAST.CDS.1940, ERR2221273.contigs.RAST.CDS.4064, ERR2221273.contigs.RAST.CDS.3823, ERR2221273.contigs.RAST.CDS.1949, ERR2221273.contigs.RAST.CDS.879, ERR2221273.contigs.RAST.CDS.1957, ERR2221273.contigs.RAST.CDS.1930, ERR2221273.contigs.RAST.CDS.1924, ERR2221273.contigs.RAST.CDS.1958, ERR2221273.contigs.RAST.CDS.1953, ERR2221273.contigs.RAST.CDS.3880, ERR2221273.contigs.RAST.CDS.2887, ERR2221273.contigs.RAST.CDS.1938, ERR2221273.contigs.RAST.CDS.2669, ERR2221273.contigs.RAST.CDS.4704, ERR2221273.contigs.RAST.CDS.1931, ERR2221273.contigs.RAST.CDS.1926, ERR2221273.contigs.RAST.CDS.3837, ERR2221273.contigs.RAST.CDS.3354, ERR2221273.contigs.RAST.CDS.1959, ERR2221273.contigs.RAST.CDS.1941, ERR2221273.contigs.RAST.CDS.4864, ERR2221273.contigs.RAST.CDS.909, ERR2221273.contigs.RAST.CDS.1341, ERR2221273.contigs.RAST.CDS.1946, ERR2221273.contigs.RAST.CDS.1934, ERR2221273.contigs.RAST.CDS.875, ERR2221273.contigs.RAST.CDS.2619, ERR2221273.contigs.RAST.CDS.1925, ERR2221273.contigs.RAST.CDS.2158, ERR2221273.contigs.RAST.CDS.2849, ERR2221273.contigs.RAST.CDS.1943, ERR2221273.contigs.RAST.CDS.4876, ERR2221273.contigs.RAST.CDS.2888, ERR2221273.contigs.RAST.CDS.1944, ERR2221273.contigs.RAST.CDS.1921, ERR2221273.contigs.RAST.CDS.4142, ERR2221273.contigs.RAST.CDS.995, ERR2221273.contigs.RAST.CDS.1939, ERR2221273.contigs.RAST.CDS.1966, ERR2221273.contigs.RAST.CDS.1317, ERR2221273.contigs.RAST.CDS.1937, ERR2221273.contigs.RAST.CDS.876, ERR2221273.contigs.RAST.CDS.491, ERR2221273.contigs.RAST.CDS.751, ERR2221273.contigs.RAST.CDS.3221, ERR2221273.contigs.RAST.CDS.1932, ERR2221273.contigs.RAST.CDS.3355, ERR2221273.contigs.RAST.CDS.3391, ERR2221273.contigs.RAST.CDS.3524, ERR2221273.contigs.RAST.CDS.1947, ERR2221273.contigs.RAST.CDS.1952, ERR2221273.contigs.RAST.CDS.1945, ERR2221273.contigs.RAST.CDS.2666, ERR2221273.contigs.RAST.CDS.1948, ERR2221273.contigs.RAST.CDS.492, ERR2221273.contigs.RAST.CDS.969, ERR2221273.contigs.RAST.CDS.1955, ERR2221273.contigs.RAST.CDS.3922, ERR2221273.contigs.RAST.CDS.1922, ERR2221273.contigs.RAST.CDS.3429, ERR2221273.contigs.RAST.CDS.2863, ERR2221273.contigs.RAST.CDS.1338, ERR2221273.contigs.RAST.CDS.3298, ERR2221273.contigs.RAST.CDS.1956

Subsystem: Exchange/demand reaction